De Novo Triacylglycerol Biosynthesis TG(16:1(9Z)/18:1(9Z)/20:4(8Z,11Z,14Z,17Z)) (SMP0089568, PW090588)

Organism: Rattus norvegicus
Category: Metabolic

Description:
A triglyceride (TG, triacylglycerol, TAG, or triacylglyceride) is an ester derived from glycerol and three fatty acids. Triglycerides are the main constituents of body fat in humans and other animals, as well as vegetable fat. They are also present in the blood to enable the bidirectional transference of adipose fat and blood glucose from the liver, and are a major component of human skin oils (Wikipedia). De novo biosynthesis of triglycerides is also known as the phosphatidic acid pathway, and it is mainly associated with the liver and adipose tissue. All membrane-localized enzymes are coloured dark green in the image. First, dihydroxyacetone phosphate (or glycerone phosphate) from glycolysis is used by the cytosolic enzyme glycerol-3-phosphate dehydrogenase [NAD(+)] to synthesize sn-glycerol 3-phosphate. Second, the mitochondrial outer membrane enzyme glycerol-3-phosphate acyltransferase esterifies an acyl-group to the sn-1 position of sn-glycerol 3-phosphate to form 1-acyl-sn-glycerol 3-phosphate (lysophosphatidic acid or LPA). The next three steps are localized to the endoplasmic reticulum membrane. The enzyme 1-acyl-sn-glycerol-3-phosphate acyltransferase converts LPA into phosphatidic acid (1,2-diacyl-sn-glycerol 3-phosphate) by esterifying an acyl-group to the sn-2 position of the glycerol backbone. Next, magnesium-dependent phosphatidate phosphatase catalyzes the conversion of phosphatidic acid into diacylglycerol. Last, the enzyme diacylglycerol O-acyltransferase synthesizes triacylglycerol from diacylglycerol and a fatty acyl-CoA.

Proteins:
Glycerol-3-phosphate dehydrogenase [NAD(+)] (Gpd1l, D3ZAP9); Glycerol-3-phosphate acyltransferase 2, mitochondrial (Gpat2, D3ZI76); 1-acylglycerol-3-phosphate O-acyltransferase 1; Lipin 2; Diacylglycerol O-acyltransferase 1 (Dgat1, Q9ERM3)

Metabolites:
Coenzyme A; DG(16:1(9Z)/18:1(9Z)/0:0); Dihydroxyacetone phosphate; Eicosatetraenoyl-CoA; Glycerol 3-phosphate; Hydrogen Ion; LPA(16:1(9Z)/0:0); NAD; NADH; Oleoyl-CoA; PA(16:1(9Z)/18:1(9Z)); Palmitoleyl-CoA; Phosphate; TG(16:1(9Z)/18:1(9Z)/20:4(8Z,11Z,14Z,17Z)); Water

Reactions:
1. NADH + Dihydroxyacetone phosphate + Hydrogen Ion => NAD + Glycerol 3-phosphate; catalysed by Glycerol-3-phosphate dehydrogenase [NAD(+)], cytoplasmic (Gpd1l)
2. Palmitoleyl-CoA + Glycerol 3-phosphate => Coenzyme A + LPA(16:1(9Z)/0:0); catalysed by Glycerol-3-phosphate acyltransferase 2, mitochondrial (Gpat2)
3. Transport: LPA(16:1(9Z)/0:0) [Mitochondrial Outer Membrane] => LPA(16:1(9Z)/0:0) [Endoplasmic Reticulum Membrane]
4. LPA(16:1(9Z)/0:0) + Oleoyl-CoA => Coenzyme A + PA(16:1(9Z)/18:1(9Z)); catalysed by 1-acylglycerol-3-phosphate O-acyltransferase 1
5. PA(16:1(9Z)/18:1(9Z)) + Water => DG(16:1(9Z)/18:1(9Z)/0:0) + Phosphate; catalysed by Lipin 2
6. DG(16:1(9Z)/18:1(9Z)/0:0) + Eicosatetraenoyl-CoA => Coenzyme A + TG(16:1(9Z)/18:1(9Z)/20:4(8Z,11Z,14Z,17Z)); catalysed by Diacylglycerol O-acyltransferase (Dgat1)

Linked pathways:
Glycolysis via Dihydroxyacetone phosphate